A KEGG organism pathway
Organism: Burkholderia pseudomallei NCTC 13179 (Prokaryotes > Bacteria > Betaproteobacteria > Burkholderia)
Projected from a reference pathway through KEGG orthologs, so not all of it need apply to this organism.

Reactions:
- Cholesterol => Cholest-4-en-3-one. Cholesterol + Oxygen <=> Cholest-4-en-3-one + Hydrogen peroxide (R01459, EC 1.1.3.6). Catalysed by cholesterol oxidase: BBK_5058.
- Androsta-1,4-diene-3,17-dione => 9alpha-Hydroxyandrosta-1,4-diene-3,17-dione. Androsta-1,4-diene-3,17-dione + 2 Reduced ferredoxin + 2 H+ + Oxygen <=> 9alpha-Hydroxyandrosta-1,4-diene-3,17-dione + 2 Oxidized ferredoxin + H2O (R09860, EC 1.14.15.30). Catalysed by 3-ketosteroid 9alpha-monooxygenase subunit A: BBK_6151.

Name of this pathway: Steroid degradation - Burkholderia pseudomallei NCTC 13179
KEGG pathway bpk00984
Class: Metabolism > Xenobiotics biodegradation and metabolism
